EMBL GEMs Pseudomonas aeruginosa PAO1: Lysine biosynthesis
Organism: Pseudomonas aeruginosa PAO1
3 reactions and 2 genes.
The model file names no subsystems; reactions are grouped by the subsystem or pathway that their identifiers have in BiGG, VMH, KEGG or MetaCyc, so a group may be only a fragment of its pathway.

- Acetyl-CoA + H2O + 2,3,4,5-Tetrahydrodipicolinate => CoA + N-Acetyl-L-2-amino-6-oxopimelate in the cytosol. L-2,3,4,5-tetrahydrodipicolinate N2-acetyltransferase (EC 2.3.1.89), encoded by wbpD.
- L-Glutamate + N-Acetyl-L-2-amino-6-oxopimelate <=> 2-Oxoglutarate + N6-Acetyl-LL-2,6-diaminoheptanedioate in the cytosol. E N-acetyl-L,L-diaminopimelate aminotransferase (EC 2.6.1.-), encoded by PA0530.
- H2O + N6-Acetyl-LL-2,6-diaminoheptanedioate <=> LL-2,6-Diaminoheptanedioate + Acetate in the cytosol. N-acetyl-L,L-diaminopimelate deacetylase (EC 3.5.1.47), no gene assigned.

Genes: PA0530, wbpD